Pathway: Glycerolipid metabolism - Staphylococcus aureus subsp. aureus SA268 (CA-MRSA)
KEGG pathway saug00561
Organism: Staphylococcus aureus subsp. aureus SA268 (CA-MRSA) (Prokaryotes > Bacteria > Bacilli > Staphylococcus)
Derived from the reference map by orthology, which does not show that the pathway is active here.
Class: Metabolism > Lipid metabolism

[Acylglycerol degradation (module M00098, partly present)]
Step 1: Triacylglycerol => 1,2-Diacyl-sn-glycerol. Triacylglycerol + H2O <=> 1,2-Diacyl-sn-glycerol + Fatty acid (R02250, EC 3.1.1.3). Catalysed by triacylglycerol lipase: geh (SA268_0290), lip (SA268_2609).
Step 2: 1,2-Diacyl-sn-glycerol => 1-Acylglycerol. 1,2-Diacyl-sn-glycerol + H2O <=> 1-Acylglycerol + Fatty acid (R02687, EC 3.1.1.3). Catalysed by triacylglycerol lipase: geh, lip.
Step 3: 1-Acylglycerol => Glycerol. Reaction R01351. No gene is listed for this step.

[Further reactions]
- 1-Acyl-sn-glycerol 3-phosphate => Phosphatidate. Phosphatidate + CoA <=> 1-Acyl-sn-glycerol 3-phosphate + Acyl-CoA (R02241, EC 2.3.1.51). Catalysed by 1-acyl-sn-glycerol-3-phosphate acyltransferase: SA268_1676.
- Glycerol => sn-Glycerol 3-phosphate. ATP + Glycerol <=> ADP + sn-Glycerol 3-phosphate (R00847, EC 2.7.1.30). Catalysed by glycerol kinase: glpK (SA268_1192).
- Acyl phosphate + sn-Glycerol 3-phosphate => 1-Acyl-sn-glycerol 3-phosphate. Acyl phosphate + sn-Glycerol 3-phosphate <=> 1-Acyl-sn-glycerol 3-phosphate + Orthophosphate (R12241, EC 2.3.1.275). Catalysed by acyl phosphate:glycerol-3-phosphate acyltransferase: SA268_1251.
- 1,2-Diacyl-sn-glycerol => Phosphatidate. ATP + 1,2-Diacyl-sn-glycerol <=> ADP + Phosphatidate (R02240, EC 2.7.1.107). Catalysed by diacylglycerol kinase (ATP): SA268_1894.
- 1,2-Diacyl-sn-glycerol => 3-D-Glucosyl-1,2-diacylglycerol. UDP-glucose + 1,2-Diacyl-sn-glycerol <=> UDP + 3-D-Glucosyl-1,2-diacylglycerol (R02689, EC 2.4.1.315). Catalysed by processive 1,2-diacylglycerol beta-glucosyltransferase: ugtP (SA268_0904).
- 3-D-Glucosyl-1,2-diacylglycerol => Diglucosyldiacylglycerol. 3-D-Glucosyl-1,2-diacylglycerol + UDP-glucose <=> Diglucosyldiacylglycerol + UDP (R04377, EC 2.4.1.315). Catalysed by processive 1,2-diacylglycerol beta-glucosyltransferase: ugtP.
- Diglucosyldiacylglycerol => Glycerophosphoglycoglycerolipid. Phosphatidylglycerol + Diglucosyldiacylglycerol <=> 1,2-Diacyl-sn-glycerol + Glycerophosphoglycoglycerolipid (R05081, EC 2.7.8.20). Catalysed by lipoteichoic acid synthase: SA268_0671.
- alpha-Kojibiosyldiacylglycerol => Glycerophosphoglycoglycerolipid. Phosphatidylglycerol + alpha-Kojibiosyldiacylglycerol <=> 1,2-Diacyl-sn-glycerol + Glycerophosphoglycoglycerolipid (R10849, EC 2.7.8.20). Catalysed by lipoteichoic acid synthase: SA268_0671.
- Glycerone => Glycerone phosphate. Phosphoenolpyruvate + Glycerone <=> Pyruvate + Glycerone phosphate (R01012, EC 2.7.1.121). Catalysed by phosphoenolpyruvate---glycerone phosphotransferase subunit DhaK: SA268_0603; phosphoenolpyruvate---glycerone phosphotransferase subunit DhaL: SA268_0604; phosphoenolpyruvate---glycerone phosphotransferase subunit DhaM: SA268_0605.
- D-Glyceraldehyde <=> D-Glycerate. D-Glyceraldehyde + NAD+ + H2O <=> D-Glycerate + NADH + H+ (R01752, EC 1.2.1.3). Catalysed by aldehyde dehydrogenase (NAD+): SA268_0146, SA268_2035.
- D-Glycerate => 2-Phospho-D-glycerate. D-Glycerate + ATP <=> 2-Phospho-D-glycerate + ADP (R08572, EC 2.7.1.165). Catalysed by glycerate 2-kinase: SA268_0693, SA268_2340.
- Acyl-[acyl-carrier protein] => Acyl phosphate. Acyl-[acyl-carrier protein] + Orthophosphate <=> Acyl phosphate + Acyl-carrier protein (R12240, EC 2.3.1.274). Catalysed by phosphate acyltransferase: SA268_1121.
